# Cardiolipin Biosynthesis CL(14:0/18:0/22:0/23:0) (PW202428)

Organism: Homo sapiens
Category: Metabolic

## Summary
Cardiolipin (CL) is an important component of the inner mitochondrial membrane where it constitutes about 20% of the total lipid composition. It is essential for the optimal function of numerous enzymes that are involved in mitochondrial energy metabolism (Wikipedia). Cardiolipin biosynthesis occurs mainly in the mitochondria, but there also exists an alternative synthesis route for CDP-diacylglycerol that takes place in the endoplasmic reticulum. This second route may supplement this pathway. All membrane-localized enzymes are coloured dark green in the image. First, dihydroxyacetone phosphate (or glycerone phosphate) from glycolysis is used by the cytosolic enzyme glycerol-3-phosphate dehydrogenase [NAD(+)] to synthesize sn-glycerol 3-phosphate. Second, the mitochondrial outer membrane enzyme glycerol-3-phosphate acyltransferase esterifies an acyl-group to the sn-1 position of sn-glycerol 3-phosphate to form 1-acyl-sn-glycerol 3-phosphate (lysophosphatidic acid or LPA). Third, the enzyme 1-acyl-sn-glycerol-3-phosphate acyltransferase converts LPA into phosphatidic acid (PA or 1,2-diacyl-sn-glycerol 3-phosphate) by esterifying an acyl-group to the sn-2 position of the glycerol backbone. PA is then transferred to the inner mitochondrial membrane to continue cardiolipin synthesis. Fourth, magnesium-dependent phosphatidate cytidylyltransferase catalyzes the conversion of PA into CDP-diacylglycerol. Fifth, CDP-diacylglycerol--glycerol-3-phosphate 3-phosphatidyltransferase synthesizes phosphatidylglycerophosphate (PGP). Sixth, phosphatidylglycerophosphatase and protein-tyrosine phosphatase dephosphorylates PGP to form phosphatidylglycerol (PG). Last, cardiolipin synthase catalyzes the synthesis of cardiolipin by transferring a phosphatidyl group from a second CDP-diacylglycerol to PG. It requires a divalent metal cation cofactor.

## Proteins
Glycerol-3-phosphate dehydrogenase [NAD(+)], cytoplasmic (GPD1, P21695); 1-Acyl-sn-glycerol-3-phosphate acyltransferase epsilon (AGPAT5, Q9NUQ2); Phosphatidate cytidylyltransferase 2 (CDS2, O95674); CDP-diacylglycerol--glycerol-3-phosphate 3-phosphatidyltransferase, mitochondrial (PGS1, Q32NB8); Phosphatidylglycerophosphatase and protein-tyrosine phosphatase 1 (PTPMT1, Q8WUK0); Glycerol-3-phosphate acyltransferase

## Genes in the diagram
GPAM

## Metabolites
CDP-DG(14:0/18:0); Coenzyme A; Cytidine monophosphate; Cytidine triphosphate; Dihydroxyacetone phosphate; Glycerol 3-phosphate; Hydrogen Ion; LysoPA(14:0/0:0); NAD; NADH; PA(14:0/18:0); PG(16:0/16:0); PGP(14:0/18:0); Phosphate; Pyrophosphate; Stearoyl-CoA; Tetradecanoyl-CoA ; Water

## Reactions among these elements
1. Dihydroxyacetone phosphate + NADH => Glycerol 3-phosphate + NAD; catalysed by Glycerol-3-phosphate dehydrogenase [NAD(+)], cytoplasmic (GPD1)
2. CDP-DG(14:0/18:0) + Glycerol 3-phosphate => PGP(14:0/18:0) + Cytidine monophosphate; catalysed by CDP-diacylglycerol--glycerol-3-phosphate 3-phosphatidyltransferase, mitochondrial
3. Tetradecanoyl-CoA  + Glycerol 3-phosphate => Coenzyme A + LysoPA(14:0/0:0); catalysed by Glycerol-3-phosphate acyltransferase (GPAM), glycerol-3-phosphate acyltransferase
4. LysoPA(14:0/0:0) + Stearoyl-CoA => Coenzyme A + PA(14:0/18:0); catalysed by 1-Acyl-sn-glycerol-3-phosphate acyltransferase epsilon

## References
PMID 16678169, PMID 21173190, PMID 22409430, PMID 18238778, PMID 16460752